One subsystem of KBase model GCF_000013325.1, a genome-scale metabolic model of Novosphingobium aromaticivorans DSM 12444: 6 reactions and 5 genes.
The model file names no subsystems; reactions are grouped by the subsystem or pathway that their identifiers have in BiGG, VMH, KEGG or MetaCyc, so a group may be only a fragment of its pathway.

- ATP + Toxopyrimidine <-> ADP + H+ + 4-Amino-5-phosphomethyl-2-methylpyrimidine in the cytosol. ATP:4-amino-5-hydroxymethyl-2-methylpyrimidine 5-phosphotransferase (EC 2.7.1.49), encoded by SARO_RS02405. KEGG R03471.
- ATP + H+ + 4-Amino-5-phosphomethyl-2-methylpyrimidine <-> ADP + 4-Amino-2-methyl-5-diphosphomethylpyrimidine in the cytosol. ATP:4-amino-2-methyl-5-phosphomethylpyrimidine phosphotransferase (EC 2.7.4.7), encoded by SARO_RS02405. KEGG R04509.
- 4-Methyl-5--2-phosphoethyl-thiazole + 4-Amino-2-methyl-5-diphosphomethylpyrimidine <-> PPi + Thiamine phosphate in the cytosol. 2-methyl-4-amino-5-hydroxymethylpyrimidine-diphosphate:4-methyl-5-(2-phosphoethyl)-thiazole 2-methyl-4-aminopyridine-5-methenyltransferase (EC 2.5.1.3), encoded by SARO_RS09845. KEGG R03223.
- ATP + H+ + Thiamine phosphate <-> ADP + TPP in the cytosol. ATP:thiamin-phosphate phosphotransferase (EC 2.7.4.16), encoded by SARO_RS05330. KEGG R00617.
- Glycine -> 3 H+ + Iminoglycine in the cytosol. glycine oxidase (EC 1.4.3.19), encoded by SARO_RS14900. KEGG R07463.
- Pyruvate + H+ + Glyceraldehyde3-phosphate -> CO2 + 1-deoxy-D-xylulose5-phosphate in the cytosol. 1-Deoxy-D-xylulose-5-phosphate pyruvate-lyase (carboxylating) (EC 2.2.1.7), encoded by SARO_RS00795. KEGG R05636.

Genes: SARO_RS09845, SARO_RS02405, SARO_RS14900, SARO_RS00795, SARO_RS05330

Subsystem: Thiamine metabolism